cis-vaccenate biosynthesis in an organism or community that the file does not name
Subsystem of CA (cumbof/muODE), a genome-scale metabolic model of an organism or community that the file does not name. It holds 71 reactions and 6 genes.

1. Dodecanoyl-[acyl-carrier protein]:malonyl-CoA C-acyltransferase(decarboxylating, oxoacyl- and enoyl-reducing) (rxn05324_c0), EC 1.3.1.9
   H+ + NADH + (2E)-Dodecenoyl-[acp] => NAD + Dodecanoyl-ACP  (cytosol)
   Genes: AAVN02000003_1_194

2. dodecanoyl-[acyl-carrier-protein]:malonyl-[acyl-carrier-protein] C-acyltransferase (decarboxylating) (rxn05345_c0), EC 2.3.1.179, 2.3.1.41
   H+ + Dodecanoyl-ACP + Malonyl-acyl-carrierprotein- => CO2 + 3-oxotetradecanoyl-acp + ACP  (cytosol)
   Genes: AAVN02000003_1_192 or AAVN02000003_1_196 or AAVN02000003_1_197

3. (3R)-3-Hydroxytetradecanoyl-[acyl-carrier-protein]:NADP+ oxidoreductase (rxn05342_c0), EC 1.1.1.100
   NADP + HMA <=> H+ + NADPH + 3-oxotetradecanoyl-acp  (cytosol)
   Genes: AAVN02000003_1_196

4. Dodecanoyl-[acyl-carrier-protein] hydrolase (rxn06556_c0), EC 3.1.2.21
   H2O + Dodecanoyl-ACP => H+ + ACP + ddca  (cytosol)
   Genes: AAVN02000005_1_88 or AAVN02000006_1_26

5. (3R)-3-Hydroxybutanoyl-[acyl-carrier-protein] hydro-lyase (rxn05329_c0), EC 4.2.1.59
   (R)-3-Hydroxybutanoyl-[acyl-carrier protein] => H2O + But-2-enoyl-[acyl-carrier protein]  (cytosol)

6. Butyryl-[acyl-carrier protein]:malonyl-CoA C-acyltransferase(decarboxylating, oxoacyl- and enoyl-reducing) (rxn05322_c0), EC 1.3.1.9
   H+ + NADH + But-2-enoyl-[acyl-carrier protein] => NAD + Butyryl-ACP  (cytosol)
   Genes: AAVN02000003_1_194

7. butyryl-[acyl-carrier protein]:malonyl-[acyl-carrier-protein] C-acyltransferase (decarboxylating) (rxn05346_c0), EC 2.3.1.179, 2.3.1.41
   H+ + Butyryl-ACP + Malonyl-acyl-carrierprotein- => CO2 + 3-Oxohexanoyl-[acp] + ACP  (cytosol)
   Genes: AAVN02000003_1_192 or AAVN02000003_1_196 or AAVN02000003_1_197

8. (3R)-3-Hydroxyhexanoyl-[acyl-carrier-protein]:NADP+ oxidoreductase (rxn05337_c0), EC 1.1.1.100
   NADP + D-3-Hydroxyhexanoyl-[acp] <=> H+ + NADPH + 3-Oxohexanoyl-[acp]  (cytosol)
   Genes: AAVN02000003_1_196

9. 3-hydroxyacyl-[acyl-carrier-protein] dehydratase (n-C4:0) (rxn07981_c0), EC 4.2.1.59
   (R)-3-Hydroxyacyl-[acyl-carrier protein] <=> H2O + But-2-enoyl-[acyl-carrier protein]  (cytosol)

10. (3R)-3-Hydroxybutanoyl-[acyl-carrier-protein] hydro-lyase (rxn05330_c0), EC 2.3.1.85, 2.3.1.86
   D-3-Hydroxyhexanoyl-[acp] <=> H2O + (2E)-Hexenoyl-[acp]  (cytosol)
   Genes: AAVN02000003_1_196

11. Hexanoyl-[acyl-carrier protein]:malonyl-CoA C-acyltransferase(decarboxylating, oxoacyl- and enoyl-reducing) (rxn05326_c0), EC 1.3.1.9
   H+ + NADH + (2E)-Hexenoyl-[acp] => NAD + Hexanoyl-ACP  (cytosol)
   Genes: AAVN02000003_1_194

12. hexanoyl-[acyl-carrier protein]:malonyl-[acyl-carrier-protein] C-acyltransferase (decarboxylating) (rxn05350_c0), EC 2.3.1.179, 2.3.1.41
   H+ + Hexanoyl-ACP + Malonyl-acyl-carrierprotein- => CO2 + 3-oxooctanoyl-acp + ACP  (cytosol)
   Genes: AAVN02000003_1_192 or AAVN02000003_1_196 or AAVN02000003_1_197

13. (3R)-3-Hydroxyoctanoyl-[acyl-carrier-protein]:NADP+ oxidoreductase (rxn05341_c0), EC 1.1.1.100
   NADP + (R)-3-Hydroxyoctanoyl-[acyl-carrier protein] <=> H+ + NADPH + 3-oxooctanoyl-acp  (cytosol)
   Genes: AAVN02000003_1_196

14. (3R)-3-Hydroxypalmitoyl-[acyl-carrier-protein] hydro-lyase (rxn05332_c0), EC 2.3.1.85, 2.3.1.86
   R-3-hydroxypalmitoyl-acyl-carrierprotein- <=> H2O + (2E)-Hexadecenoyl-[acp]  (cytosol)
   Genes: AAVN02000003_1_196

15. Hexadecanoyl-[acyl-carrier protein]:malonyl-CoA C-acyltransferase(decarboxylating, oxoacyl- and enoyl-reducing) (rxn05328_c0), EC 1.3.1.9
   H+ + NADH + (2E)-Hexadecenoyl-[acp] => NAD + hexadecanoyl-acp  (cytosol)
   Genes: AAVN02000003_1_194

16. trans hexadecenoyl-[acp] reductase (rxn08392_c0), EC 1.3.1.9
   H+ + NADH + (2E)-Hexadecenoyl-[acp] => NAD + Palmitoyl-ACP  (cytosol)
   Genes: AAVN02000003_1_194

17. (3R)-3-Hydroxybutanoyl-[acyl-carrier-protein] hydro-lyase (rxn05334_c0), EC 2.3.1.85, 2.3.1.86
   (R)-3-Hydroxyoctanoyl-[acyl-carrier protein] => H2O + (2E)-Octenoyl-[acp]  (cytosol)
   Genes: AAVN02000003_1_196

18. Octanoyl-[acyl-carrier protein]:malonyl-CoA C-acyltransferase(decarboxylating, oxoacyl- and enoyl-reducing) (rxn05325_c0), EC 1.3.1.9
   H+ + NADH + (2E)-Octenoyl-[acp] => NAD + Octanoyl-ACP  (cytosol)
   Genes: AAVN02000003_1_194

19. Octanoyl-[acyl-carrier protein]:malonyl-[acyl-carrier-protein] C-acyltransferase (decarboxylating) (rxn05343_c0), EC 2.3.1.179, 2.3.1.41
   H+ + Octanoyl-ACP + Malonyl-acyl-carrierprotein- => CO2 + 3-oxodecanoyl-acp + ACP  (cytosol)
   Genes: AAVN02000003_1_192 or AAVN02000003_1_196 or AAVN02000003_1_197

20. (3R)-3-Hydroxydecanoyl-[acyl-carrier-protein]:NADP+ oxidoreductase (rxn05338_c0), EC 1.1.1.100
   H+ + NADPH + 3-oxodecanoyl-acp => NADP + (R)-3-Hydroxydecanoyl-[acyl-carrier protein]  (cytosol)
   Genes: AAVN02000003_1_196

21. (3R)-3-Hydroxybutanoyl-[acyl-carrier-protein] hydro-lyase (rxn05333_c0), EC 2.3.1.85, 2.3.1.86
   (R)-3-Hydroxydecanoyl-[acyl-carrier protein] <=> H2O + (2E)-Decenoyl-[acp]  (cytosol)
   Genes: AAVN02000003_1_196

22. Decanoyl-[acyl-carrier protein]:malonyl-CoA C-acyltransferase(decarboxylating, oxoacyl- and enoyl-reducing) (rxn05327_c0), EC 1.3.1.9
   H+ + NADH + (2E)-Decenoyl-[acp] => NAD + Decanoyl-ACP  (cytosol)
   Genes: AAVN02000003_1_194

23. Decanoyl-[acyl-carrier protein]:malonyl-[acyl-carrier-protein] C-acyltransferase (decarboxylating) (rxn05348_c0), EC 2.3.1.179, 2.3.1.41
   H+ + Decanoyl-ACP + Malonyl-acyl-carrierprotein- => CO2 + 3-oxododecanoyl-acp + ACP  (cytosol)
   Genes: AAVN02000003_1_192 or AAVN02000003_1_196 or AAVN02000003_1_197

24. (3R)-3-Hydroxydodecanoyl-[acyl-carrier-protein]:NADP+ oxidoreductase (rxn05340_c0), EC 1.1.1.100
   NADP + D-3-Hydroxydodecanoyl-[acp] <=> H+ + NADPH + 3-oxododecanoyl-acp  (cytosol)
   Genes: AAVN02000003_1_196

25. fatty-acyl-ACP hydrolase (rxn08433_c0), EC 3.1.2.14
   H2O + Decanoyl-ACP => H+ + ACP + Decanoate  (cytosol)

26. fatty-acyl-ACP hydrolase (rxn08438_c0), EC 3.1.2.14
   H2O + Octanoyl-ACP => H+ + ACP + octanoate  (cytosol)

27. (3R)-3-Hydroxypalmitoyl-[acyl-carrier-protein] hydro-lyase (rxn05335_c0), EC 2.3.1.85, 2.3.1.86
   HMA <=> H2O + (2E)-Tetradecenoyl-[acp]  (cytosol)
   Genes: AAVN02000003_1_196

28. Tetradecanoyl-[acyl-carrier protein]:malonyl-CoA C-acyltransferase(decarboxylating, oxoacyl- and enoyl-reducing) (rxn05323_c0), EC 1.3.1.9
   H+ + NADH + (2E)-Tetradecenoyl-[acp] => NAD + Myristoyl-ACP  (cytosol)
   Genes: AAVN02000003_1_194

29. Tetradecanoyl-[acyl-carrier protein]:malonyl-[acyl-carrier-protein] C-acyltransferase (decarboxylating) (rxn05344_c0), EC 2.3.1.179, 2.3.1.41
   H+ + Myristoyl-ACP + Malonyl-acyl-carrierprotein- => CO2 + 3-oxohexadecanoyl-acp + ACP  (cytosol)
   Genes: AAVN02000003_1_192 or AAVN02000003_1_196 or AAVN02000003_1_197

30. (3R)-3-Hydroxypalmitoyl-[acyl-carrier-protein]:NADP+ oxidoreductase (rxn05336_c0), EC 1.1.1.100
   NADP + R-3-hydroxypalmitoyl-acyl-carrierprotein- <=> H+ + NADPH + 3-oxohexadecanoyl-acp  (cytosol)
   Genes: AAVN02000003_1_196

31. fatty-acyl-ACP hydrolase (rxn08434_c0), EC 3.1.2.14
   H2O + Myristoyl-ACP => H+ + ACP + Myristic acid  (cytosol)

32. (3R)-3-Hydroxybutanoyl-[acyl-carrier protein]:NADP+ oxidoreductase (rxn05339_c0), EC 1.1.1.100
   NADP + (R)-3-Hydroxybutanoyl-[acyl-carrier protein] <=> H+ + NADPH + Acetoacetyl-ACP  (cytosol)
   Genes: AAVN02000003_1_196

33. Acyl-[acyl-carrier-protein]:malonyl-[acyl-carrier-protein] C-acyltransferase (decarboxylating) (rxn05347_c0), EC 2.3.1.179, 2.3.1.41
   H+ + Malonyl-acyl-carrierprotein- + Acetyl-ACP => CO2 + Acetoacetyl-ACP + ACP  (cytosol)
   Genes: AAVN02000003_1_192 or AAVN02000003_1_196 or AAVN02000003_1_197

34. 4-methyl-3-oxo-hexanoyl-ACP:NADP+ oxidoreductase (rxn05360_c0), EC 1.1.1.100
   H+ + NADPH + 4-methyl-3-oxo-hexanoyl-ACP <=> NADP + 4-methyl-3-hydroxy-hexanoyl-ACP  (cytosol)
   Genes: AAVN02000003_1_196

35. 6-methyl-3-oxo-octanoyl-ACP:NADP+ oxidoreductase (rxn05364_c0), EC 1.1.1.100
   H+ + NADPH + 6-methyl-3-oxo-octanoyl-ACP <=> NADP + 6-methyl-3-hydroxy-octanoyl-ACP  (cytosol)
   Genes: AAVN02000003_1_196

36. 8-methyl-3-oxo-decanoyl-ACP:NADP+ oxidoreductase (rxn05368_c0), EC 1.1.1.100
   H+ + NADPH + 8-methyl-3-oxo-decanoyl-ACP <=> NADP + 8-methyl-3-hydroxy-decanoyl-ACP  (cytosol)
   Genes: AAVN02000003_1_196

37. 10-methyl-3-oxo-dodecanoyl-ACP:NADP+ oxidoreductase (rxn05372_c0), EC 1.1.1.100
   H+ + NADPH + 10-methyl-3-oxo-dodecanoyl-ACP <=> NADP + 10-methyl-3-hydroxy-dodecanoyl-ACP  (cytosol)
   Genes: AAVN02000003_1_196

38. 12-methyl-3-oxo-tetra-decanoyl-ACP:NADP+ oxidoreductase (rxn05376_c0), EC 1.1.1.100
   H+ + NADPH + 12-methyl-3-oxo-tetra-decanoyl-ACP <=> NADP + 12-methyl-3-hydroxy-tetra-decanoyl-ACP  (cytosol)
   Genes: AAVN02000003_1_196

39. 14-methyl-3-oxo-hexa-decanoyl-ACP:NADP+ oxidoreductase (rxn05380_c0), EC 1.1.1.100
   H+ + NADPH + 14-methyl-3-oxo-hexa-decanoyl-ACP <=> NADP + 14-methyl-3-hydroxy-hexa-decanoyl-ACP  (cytosol)
   Genes: AAVN02000003_1_196

40. 5-methyl-3-oxo-hexanoyl-ACP:NADP+ oxidoreductase (rxn05385_c0), EC 1.1.1.100
   H+ + NADPH + 5-methyl-3-oxo-hexanoyl-ACP <=> NADP + 5-methyl-3-hydroxy-hexanoyl-ACP  (cytosol)
   Genes: AAVN02000003_1_196

41. 7-methyl-3-oxo-octanoyl-ACP:NADP+ oxidoreductase (rxn05389_c0), EC 1.1.1.100
   H+ + NADPH + 7-methyl-3-oxo-octanoyl-ACP <=> NADP + 7-methyl-3-hydroxy-octanoyl-ACP  (cytosol)
   Genes: AAVN02000003_1_196

42. 9-methyl-3-oxo-decanoyl-ACP:NADP+ oxidoreductase (rxn05393_c0), EC 1.1.1.100
   H+ + NADPH + 9-methyl-3-oxo-decanoyl-ACP <=> NADP + 9-methyl-3-hydroxy-decanoyl-ACP  (cytosol)
   Genes: AAVN02000003_1_196

43. 11-methyl-3-oxo-dodecanoyl-ACP:NADP+ oxidoreductase (rxn05397_c0), EC 1.1.1.100
   H+ + NADPH + 11-methyl-3-oxo-dodecanoyl-ACP <=> NADP + 11-methyl-3-hydroxy-dodecanoyl-ACP  (cytosol)
   Genes: AAVN02000003_1_196

44. 13-methyl-3-oxo-tetra-decanoyl-ACP:NADP+ oxidoreductase (rxn05401_c0), EC 1.1.1.100
   H+ + NADPH + 13-methyl-3-oxo-tetra-decanoyl-ACP <=> NADP + 13-methyl-3-hydroxy-tetra-decanoyl-ACP  (cytosol)
   Genes: AAVN02000003_1_196

45. 15-methyl-3-oxo-hexa-decanoyl-ACP:NADP+ oxidoreductase (rxn05405_c0), EC 1.1.1.100
   H+ + NADPH + 15-methyl-3-oxo-hexa-decanoyl-ACP <=> NADP + 15-methyl-3-hydroxy-hexa-decanoyl-ACP  (cytosol)
   Genes: AAVN02000003_1_196

46. 4-methyl-3-oxo-pentanoyl-ACP:NADP+ oxidoreductase (rxn05410_c0), EC 1.1.1.100
   H+ + NADPH + 4-methyl-3-oxo-pentanoyl-ACP <=> NADP + 4-methyl-3-hydroxy-pentanoyl-ACP  (cytosol)
   Genes: AAVN02000003_1_196

47. 6-methyl-3-oxo-heptanoyl-ACP:NADP+ oxidoreductase (rxn05414_c0), EC 1.1.1.100
   H+ + NADPH + 6-methyl-3-oxo-heptanoyl-ACP <=> NADP + 6-methyl-3-hydroxy-heptanoyl-ACP  (cytosol)
   Genes: AAVN02000003_1_196

48. 8-methyl-3-oxo-nonanoyl-ACP:NADP+ oxidoreductase (rxn05418_c0), EC 1.1.1.100
   H+ + NADPH + 8-methyl-3-oxo-nonanoyl-ACP <=> NADP + 8-methyl-3-hydroxy-nonanoyl-ACP  (cytosol)
   Genes: AAVN02000003_1_196

49. 10-methyl-3-oxo-undecanoyl-ACP:NADP+ oxidoreductase (rxn05422_c0), EC 1.1.1.100
   H+ + NADPH + 10-methyl-3-oxo-undecanoyl-ACP <=> NADP + 10-methyl-3-hydroxy-undecanoyl-ACP  (cytosol)
   Genes: AAVN02000003_1_196

50. 12-methyl-3-oxo-tridecanoyl-ACP:NADP+ oxidoreductase (rxn05426_c0), EC 1.1.1.100
   H+ + NADPH + 12-methyl-3-oxo-tridecanoyl-ACP <=> NADP + 12-methyl-3-hydroxy-tridecanoyl-ACP  (cytosol)
   Genes: AAVN02000003_1_196

51. 14-methyl-3-oxo-pentadecanoyl-ACP:NADP+ oxidoreductase (rxn05430_c0), EC 1.1.1.100
   H+ + NADPH + 14-methyl-3-oxo-pentadecanoyl-ACP <=> NADP + 14-methyl-3-hydroxy-pentadecanoyl-ACP  (cytosol)
   Genes: AAVN02000003_1_196

52. 3-Hydroxyoctodecanoyl-ACP:NADP+ oxidoreductase (rxn05461_c0), EC 1.1.1.100
   H+ + NADPH + 3-Oxooctodecanoyl-ACP <=> NADP + 3-Hydroxyoctodecanoyl-ACP  (cytosol)
   Genes: AAVN02000003_1_196

53. acyl-[acyl-carrier-protein]:NAD+ oxidoreductase (rxn05994_c0), EC 1.3.1.9
   H+ + NADH + trans-2,3-Dehydroacyl-[acyl-carrier protein] => NAD + Acyl-[acyl-carrier protein]  (cytosol)
   Genes: AAVN02000003_1_194

54. (3R)-3-Hydroxypalmitoyl-[acyl-carrier protein] hydro-lyase (rxn06698_c0), EC 4.2.1.59
   R-3-hydroxypalmitoyl-acyl-carrierprotein- <=> H2O + 2-Hexadecenoyl-[acyl-carrier protein]  (cytosol)

55. rxn07579 (rxn07579_c0), EC 1.3.1.9
   H+ + NADH + (2E)-Octadecenoyl-[acp] => NAD + Stearoyl-[acyl-carrier protein]  (cytosol)
   Genes: AAVN02000003_1_194

56. RXN-9548 (rxn34724_c0), EC 3.1.2.14
   H2O + Stearoyl-[acyl-carrier protein] => H+ + ACP + ocdca  (cytosol)

57. 3-oxoacyl-[acyl-carrier-protein] reductase (n-C12:1) (rxn07987_c0), EC 1.1.1.100
   H+ + NADPH + 3-oxo-cis-dodec-5-enoyl-[acyl-carrier protein] <=> NADP + (R)-3-hydroxy-cis-dodec-5-enoyl-[acyl-carrier protein]  (cytosol)
   Genes: AAVN02000003_1_196

58. 3-hydroxyacyl-[acyl-carrier-protein] dehydratase (n-C12:1) (rxn07976_c0), EC 4.2.1.59
   (R)-3-hydroxy-cis-dodec-5-enoyl-[acyl-carrier protein] => H2O + trans-3-cis-5-dodecenoyl-[acyl-carrier protein]  (cytosol)

59. enoyl-[acyl-carrier-protein] reductase (NADH) (n-C12:1) (rxn08386_c0), EC 1.3.1.9
   H+ + NADH + trans-3-cis-5-dodecenoyl-[acyl-carrier protein] <=> NAD + cis-dodec-5-enoyl-[acyl-carrier protein]  (cytosol)
   Genes: AAVN02000003_1_194

60. 3-oxoacyl-[acyl-carrier-protein] reductase (n-C14:1) (rxn07989_c0), EC 1.1.1.100
   H+ + NADPH + 3-oxo-cis-myristol-7-eoyl-[acyl-carrier protein] <=> NADP + (R)-3-hydroxy-cis-myristol-7-eoyl-[acyl-carrier protein]  (cytosol)
   Genes: AAVN02000003_1_196

61. 3-hydroxyacyl-[acyl-carrier-protein] dehydratase (n-C14:1) (rxn07977_c0), EC 4.2.1.59
   (R)-3-hydroxy-cis-myristol-7-eoyl-[acyl-carrier protein] => H2O + trans-3-cis-7-myristoleoyl-[acyl-carrier protein]  (cytosol)

62. enoyl-[acyl-carrier-protein] reductase (NADH) (n-C14:1) (rxn08390_c0), EC 1.3.1.9
   H+ + NADH + trans-3-cis-7-myristoleoyl-[acyl-carrier protein] <=> NAD + Tetradecenoyl-ACP  (cytosol)
   Genes: AAVN02000003_1_194

63. 3-oxoacyl-[acyl-carrier-protein] reductase (n-C16:1) (rxn07991_c0), EC 1.1.1.100
   H+ + NADPH + 3-oxo-cis-palm-9-eoyl-[acyl-carrier protein] <=> NADP + (R)-3-hydroxy-cis-palm-9-eoyl-[acyl-carrier protein]  (cytosol)
   Genes: AAVN02000003_1_196

64. 3-hydroxyacyl-[acyl-carrier-protein] dehydratase (n-C16:1) (rxn07978_c0), EC 4.2.1.59
   (R)-3-hydroxy-cis-palm-9-eoyl-[acyl-carrier protein] => H2O + trans-3-cis-9-palmitoleoyl-[acyl-carrier protein]  (cytosol)

65. enoyl-[acyl-carrier-protein] reductase (NADH) (n-C16:1) (rxn08394_c0), EC 1.3.1.9
   H+ + NADH + trans-3-cis-9-palmitoleoyl-[acyl-carrier protein] <=> NAD + Hexadecenoyl-ACP  (cytosol)
   Genes: AAVN02000003_1_194

66. 3-oxoacyl-[acyl-carrier-protein] reductase (n-C18:0) (rxn07992_c0), EC 1.1.1.100
   H+ + NADPH + 3-Oxooctadecanoyl-[acyl-carrier protein] <=> NADP + R-3-Hydroxyoctadecanoyl-acyl-carrierprotein-  (cytosol)
   Genes: AAVN02000003_1_196

67. 3-hydroxyacyl-[acyl-carrier-protein] dehydratase (n-C18:0) (rxn07979_c0), EC 4.2.1.59
   R-3-Hydroxyoctadecanoyl-acyl-carrierprotein- => H2O + trans-octadec-2-enoyl-[acyl-carrier protein]  (cytosol)

68. 3-oxoacyl-[acyl-carrier-protein] reductase (n-C18:1) (rxn07993_c0), EC 1.1.1.100
   H+ + NADPH + 3-oxo-cis-vacc-11-enoyl-[acyl-carrier protein] <=> NADP + (R)-3-hydroxy-cis-vacc-11-enoyl-[acyl-carrier protein]  (cytosol)
   Genes: AAVN02000003_1_196

69. 3-hydroxyacyl-[acyl-carrier-protein] dehydratase (n-C18:1) (rxn07980_c0), EC 4.2.1.59
   (R)-3-hydroxy-cis-vacc-11-enoyl-[acyl-carrier protein] => H2O + trans-3-cis-11-vacceoyl-[acyl-carrier protein]  (cytosol)

70. enoyl-[acyl-carrier-protein] reductase (NADH) (n-C18:1) (rxn08398_c0), EC 1.3.1.9
   H+ + NADH + trans-3-cis-11-vacceoyl-[acyl-carrier protein] <=> NAD + Octadecenoyl-ACP  (cytosol)
   Genes: AAVN02000003_1_194

71. fatty-acyl-ACP hydrolase (rxn09456_c0), EC 3.1.2.14
   H2O + Octadecanoyl-ACP => H+ + ACP + ocdca  (cytosol)